Path2Models BMID000000140229: Glycine, serine and threonine metabolism
Organism: Corynebacterium diphtheriae (strain VA01)
30 reactions and 49 genes.
The model assigns no subsystems; reactions are grouped by the KEGG pathway of their KEGG reaction, so a group may be only a fragment of its pathway. Arrows are two-way because the pipeline did not curate directions.

reaction | equation | compartment | EC | gene rule | PMID
ATP:L-aspartate 4-phosphotransferase | ATP + L-aspartate(1-) <=> 4-phosphonato-L-aspartic acid(2-) + ADP | intracellular | 2.7.2.4 | CDVA01_0176 or MetaCyc_GHYD_188_MONOMER | -
L-Aspartate-4-semialdehyde:NADP+ oxidoreductase (phosphorylating) | H(+) + 4-phosphonato-L-aspartic acid(2-) + NADPH <=> L-aspartate 4-semialdehyde + NADP(+) + phosphate | intracellular | 1.2.1.11 | CDVA01_0179 or MetaCyc_GHYD_191_MONOMER | -
L-Homoserine:NAD+ oxidoreductase | H(+) + NADH(2-) + L-aspartate 4-semialdehyde <=> L-homoserine zwitterion + NAD(+) | intracellular | 1.1.1.3 | CDVA01_0907 | -
ATP:L-homoserine O-phosphotransferase | H(+) + O-phosphonato-L-homoserine(2-) + ADP <=> ATP + L-homoserine zwitterion | intracellular | 2.7.1.39 | CDVA01_0908 or MetaCyc_GHYD_934_MONOMER | -
L-homoserine:NADP+ oxidoreductase | H(+) + L-aspartate 4-semialdehyde + NADPH <=> L-homoserine zwitterion + NADP(+) | intracellular | 1.1.1.3 | CDVA01_0907 or MetaCyc_GHYD_933_MONOMER | -
p-Cumic alcohol:NADP+ oxidoreductase | H2O + betaine aldehyde + NADP(+) <=> 2 H(+) + betaine + NADPH | intracellular | 1.2.1.8 | CDVA01_2012 | -
p-cumic alcohol:NAD+ oxidoreductase | H2O + betaine aldehyde + NAD(+) <=> 2 H(+) + NADH(2-) + betaine | intracellular | 1.2.1.3, 1.2.1.8 | CDVA01_2012 or MetaCyc_GHYD_2072_MONOMER | -
Trimethylaminoacetate:L-homosysteine S-methyltransferase | homocysteine zwitterion + betaine <=> N,N-dimethylglycine zwitterion + L-methionine zwitterion | intracellular | 2.1.1.5 | CDVA01_1129 | -
3-Phospho-D-glycerate:NAD+ 2-oxidoreductase | H(+) + NADH(2-) + 3-phospho-hydroxypyruvate <=> 3-phospho-D-glycerate + NAD(+) | intracellular | 1.1.1.95 | CDVA01_0977 or MetaCyc_GHYD_1003_MONOMER | -
2-Phospho-D-glycerate 2,3-phosphomutase | 3-phospho-D-glycerate <=> 2-phospho-D-glycerate | intracellular | 5.4.2.1, 5.4.2.4 | CDVA01_0282 or CDVA01_1538 or CDVA01_1632 or CDVA01_2051 or MetaCyc_GHYD_296_MONOMER or MetaCyc_GHYD_318_MONOMER or MetaCyc_GHYD_1576_MONOMER or MetaCyc_GHYD_1673_MONOMER or MetaCyc_GHYD_2111_MONOMER | -
ATP:(R)-glycerate 2-phosphotransferase | H(+) + 2-phospho-D-glycerate + ADP <=> D-glycerate + ATP | intracellular | 2.7.1.165, 2.7.1.31 | MetaCyc_GHYD_1461_MONOMER | -
ATP:(R)-glycerate 3-phosphotransferase | H(+) + 3-phospho-D-glycerate + ADP <=> D-glycerate + ATP | intracellular | 2.7.1.31 | CDVA01_1423 or MetaCyc_GHYD_1461_MONOMER | -
D-Glycerate:NADP+ 2-oxidoreductase | H(+) + 3-hydroxypyruvate + NADPH <=> D-glycerate + NADP(+) | intracellular | 1.1.1.79, 1.1.1.81, 1.1.1.92 | MetaCyc_GHYD_1003_MONOMER | -
R08558 | H(+) + betaine aldehyde + NADPH <=> NADP(+) + choline | intracellular | 1.1.1.-, 1.1.1.1 | CDVA01_2014 | -
choline:acceptor 1-oxidoreductase | choline + an oxidized electron acceptor <=> AH2 + betaine aldehyde | intracellular | 1.1.99.1 | CDVA01_2014 or MetaCyc_GHYD_2074_MONOMER | -
R08557 | H(+) + NADH(2-) + betaine aldehyde <=> NAD(+) + choline | intracellular | 1.1.1.-, 1.1.1.1, 1.1.99.1 | CDVA01_2014 or MetaCyc_GHYD_2074_MONOMER | -
dihydrolipoylprotein:NAD+ oxidoreductase | H(+) + NADH(2-) + lipoylprotein <=> dihydrolipoylprotein + NAD(+) | intracellular | 1.8.1.4 | CDVA01_0260 or CDVA01_0533 | -
S-aminomethyldihydrolipoylprotein:(6S)-tetrahydrofolate aminomethyltransferase (ammonia-forming) | NH4(+) + dihydrolipoylprotein + (6R)-5,10-methylenetetrahydrofolate <=> (6S)-5,6,7,8-tetrahydrofolate + S(8)-aminomethyldihydrolipoylprotein | intracellular | 2.1.2.10 | CDVA01_0805 | -
5,10-Methylenetetrahydrofolate:glycine hydroxymethyltransferase | (6R)-5,10-methylenetetrahydrofolate + H2O + glycine <=> L-serine + (6S)-5,6,7,8-tetrahydrofolate | intracellular | 2.1.2.1 | CDVA01_0805 or MetaCyc_GHYD_830_MONOMER | -
O-phospho-L-serine phosphohydrolase | H2O + O-phospho-L-serine <=> L-serine + phosphate | intracellular | 3.1.3.2, 3.1.3.26, 3.1.3.3, 3.1.3.8 | CDVA01_1710 or MetaCyc_GHYD_1757_MONOMER | -
L-serine ammonia-lyase | NH4(+) + pyruvate <=> L-serine | intracellular | 4.2.1.13, 4.3.1.15, 4.3.1.17, 4.3.1.19 | CDVA01_0379 or CDVA01_1226 or CDVA01_1453 or MetaCyc_GHYD_397_MONOMER or MetaCyc_GHYD_1261_MONOMER | -
L-serine hydro-lyase [adding 1-C-(indol-3-yl)glycerol 3-phosphate; L-tryptophan and glyceraldehyde-3-phosphate-forming] | H2O + D-glyceraldehyde 3-phosphate + L-tryptophan zwitterion <=> L-serine + (1S,2R)-1-C-(indol-3-yl)glycerol 3-phosphate(2-) | intracellular | 4.2.1.20 | CDVA01_2166 or CDVA01_2175 or CDVA01_2176 or MetaCyc_GHYD_2229_MONOMER or MetaCyc_GHYD_2238_MONOMER | -
L-Serine:glyoxylate aminotransferase | L-serine + glyoxylate <=> glycine + 3-hydroxypyruvate | intracellular | 2.6.1.45 | CDVA01_0805 | -
L-serine hydro-lyase (adding homocysteine; L-cystathionine-forming) | H2O + L-cystathionine dizwitterion <=> homocysteine zwitterion + L-serine | intracellular | 4.2.1.22 | MetaCyc_GHYD_1787_MONOMER | -
L-threonine:NAD+ oxidoreductase | 2 H(+) + NADH(2-) + L-2-amino-3-oxobutanoate <=> L-threonine zwitterion + NAD(+) | intracellular | 1.1.1.103 | MetaCyc_GHYD_2013_MONOMER | -
L-threonine ammonia-lyase (2-oxobutanoate-forming) | NH4(+) + 2-oxobutanoate <=> L-threonine zwitterion | intracellular | 4.3.1.19 | CDVA01_1453 or MetaCyc_GHYD_397_MONOMER or MetaCyc_GHYD_1261_MONOMER or MetaCyc_GHYD_1491_MONOMER | -
O-phospho-L-homoserine phosphate-lyase (adding water;L-threonine-forming) | O-phosphonato-L-homoserine(2-) + H2O <=> L-threonine zwitterion + phosphate | intracellular | 4.2.3.1, 4.2.99.2 | CDVA01_1525 or MetaCyc_GHYD_1563_MONOMER | -
3-Phosphoserine:2-oxoglutarate aminotransferase | 2-oxoglutarate + O-phospho-L-serine <=> 3-phospho-hydroxypyruvate + L-glutamate | intracellular | 2.6.1.52 | CDVA01_0670 or MetaCyc_GHYD_692_MONOMER | -
L-cystathionine cysteine-lyase (deaminating; 2-oxobutanoate-forming) | H2O + L-cystathionine dizwitterion <=> NH4(+) + 2-oxobutanoate + L-cysteine zwitterion | intracellular | 4.4.1.1 | MetaCyc_GHYD_1787_MONOMER | -
aminoacetone:oxygen oxidoreductase(deaminating) | NH4(+) + hydrogen peroxide + methylglyoxal <=> ammonioacetone + H2O + dioxygen | intracellular | 1.4.3.21, 1.4.3.4 | - | -

Genes: CDVA01_0282, CDVA01_1538, CDVA01_1632, CDVA01_2051, MetaCyc_GHYD_296_MONOMER, MetaCyc_GHYD_318_MONOMER, MetaCyc_GHYD_1576_MONOMER, MetaCyc_GHYD_1673_MONOMER, MetaCyc_GHYD_2111_MONOMER, CDVA01_2014, MetaCyc_GHYD_2074_MONOMER, CDVA01_2012, MetaCyc_GHYD_2072_MONOMER, CDVA01_1423, MetaCyc_GHYD_1461_MONOMER, CDVA01_0977, MetaCyc_GHYD_1003_MONOMER, CDVA01_0176, MetaCyc_GHYD_188_MONOMER, CDVA01_0670, MetaCyc_GHYD_692_MONOMER, CDVA01_1710, MetaCyc_GHYD_1757_MONOMER, CDVA01_0805, MetaCyc_GHYD_830_MONOMER, CDVA01_1453, MetaCyc_GHYD_397_MONOMER, MetaCyc_GHYD_1261_MONOMER, MetaCyc_GHYD_1491_MONOMER, CDVA01_1525, MetaCyc_GHYD_1563_MONOMER, CDVA01_0179, MetaCyc_GHYD_191_MONOMER, CDVA01_0379, CDVA01_1226, CDVA01_0908, MetaCyc_GHYD_934_MONOMER, CDVA01_0907, MetaCyc_GHYD_933_MONOMER, CDVA01_0260, CDVA01_0533, CDVA01_2166, CDVA01_2175, CDVA01_2176, MetaCyc_GHYD_2229_MONOMER, MetaCyc_GHYD_2238_MONOMER, CDVA01_1129, MetaCyc_GHYD_1787_MONOMER, MetaCyc_GHYD_2013_MONOMER